Organism: Mus musculus
Category: Metabolite Pathway / Metabolic
Propagated by homology from SMP0025926

Description
A triglyceride (TG, triacylglycerol, TAG, or triacylglyceride) is an ester derived from glycerol and three fatty acids. Triglycerides are the main constituents of body fat in humans and other animals, as well as vegetable fat. They are also present in the blood to enable the bidirectional transference of adipose fat and blood glucose from the liver, and are a major component of human skin oils (Wikipedia). De novo biosynthesis of triglycerides is also known as the phosphatidic acid pathway, and it is mainly associated with the liver and adipose tissue. All membrane-localized enzymes are coloured dark green in the image. First, dihydroxyacetone phosphate (or glycerone phosphate) from glycolysis is used by the cytosolic enzyme glycerol-3-phosphate dehydrogenase [NAD(+)] to synthesize sn-glycerol 3-phosphate. Second, the mitochondrial outer membrane enzyme glycerol-3-phosphate acyltransferase esterifies an acyl-group to the sn-1 position of sn-glycerol 3-phosphate to form 1-acyl-sn-glycerol 3-phosphate (lysophosphatidic acid or LPA). The next three steps are localized to the endoplasmic reticulum membrane. The enzyme 1-acyl-sn-glycerol-3-phosphate acyltransferase converts LPA into phosphatidic acid (1,2-diacyl-sn-glycerol 3-phosphate) by esterifying an acyl-group to the sn-2 position of the glycerol backbone. Next, magnesium-dependent phosphatidate phosphatase catalyzes the conversion of phosphatidic acid into diacylglycerol. Last, the enzyme diacylglycerol O-acyltransferase synthesizes triacylglycerol from diacylglycerol and a fatty acyl-CoA.

Proteins
Diacylglycerol O-acyltransferase 1 (Dgat1, Q9Z2A7); Glycerol-3-phosphate acyltransferase 1, mitochondrial (Gpam, Q61586); Phosphatidate phosphatase LPIN1 (Lpin1, Q91ZP3); 1-acyl-sn-glycerol-3-phosphate acyltransferase beta (Agpat2, Q8K3K7); Glycerol-3-phosphate dehydrogenase [NAD(+)], cytoplasmic (Gpd1, P13707)

Metabolites
Coenzyme A; DG(20:4(8Z,11Z,14Z,17Z)/22:0/0:0); Dihydroxyacetone phosphate; Docosahexaenoyl-CoA; Docosanoyl-CoA; Eicosatetraenoyl-CoA; Glycerol 3-phosphate; Hydrogen Ion; LPA(20:4(8Z,11Z,14Z,17Z)/0:0); NAD; NADH; PA(20:4(8Z,11Z,14Z,17Z)/22:0); Phosphate; TG(20:4(8Z,11Z,14Z,17Z)/22:0/22:6(4Z,7Z,10Z,13Z,16Z,19Z)); Water

Steps
1. NADH + Dihydroxyacetone phosphate + Hydrogen Ion => NAD + Glycerol 3-phosphate; catalysed by Glycerol-3-phosphate dehydrogenase [NAD(+)], cytoplasmic (Gpd1)
2. Eicosatetraenoyl-CoA + Glycerol 3-phosphate => Coenzyme A + LPA(20:4(8Z,11Z,14Z,17Z)/0:0); catalysed by Glycerol-3-phosphate acyltransferase 1, mitochondrial (Gpam)
3. Transport: LPA(20:4(8Z,11Z,14Z,17Z)/0:0) [Mitochondrial Outer Membrane] => LPA(20:4(8Z,11Z,14Z,17Z)/0:0) [Endoplasmic Reticulum Membrane]
4. LPA(20:4(8Z,11Z,14Z,17Z)/0:0) + Docosanoyl-CoA => Coenzyme A + PA(20:4(8Z,11Z,14Z,17Z)/22:0); catalysed by 1-acyl-sn-glycerol-3-phosphate acyltransferase beta (Agpat2)
5. PA(20:4(8Z,11Z,14Z,17Z)/22:0) + Water => DG(20:4(8Z,11Z,14Z,17Z)/22:0/0:0) + Phosphate; catalysed by Phosphatidate phosphatase LPIN1 (Lpin1)
6. Docosahexaenoyl-CoA + DG(20:4(8Z,11Z,14Z,17Z)/22:0/0:0) => Coenzyme A + TG(20:4(8Z,11Z,14Z,17Z)/22:0/22:6(4Z,7Z,10Z,13Z,16Z,19Z)); catalysed by Diacylglycerol O-acyltransferase 1 (Dgat1)

Linked pathways
Glycolysis via Dihydroxyacetone phosphate

References
PMID 8944226, PMID 3027100, PMID 3755721, PMID 3015943, PMID 11792863, PMID 11138012, PMID 16141072

Pathway: De Novo Triacylglycerol Biosynthesis TG(20:4(8Z,11Z,14Z,17Z)/22:0/22:6(4Z,7Z,10Z,13Z,16Z,19Z)) (SMP0068145, PW069155)